Bile acid metabolism in Bacillus cereus VD166
Subsystem of AGORA2 Bacillus cereus VD166, a genome-scale metabolic model of Bacillus cereus VD166, version 2.01. It holds 3 reactions and 33 genes.

1. Glycodeoxycholate hydrolysis by bile salt hydrolase (EC 3.5.1.24) (GDCABSHe)
   Glycodeoxycholic Acid + H2O => deoxycholic acid + Glycine + H+  (extracellular space)
   Genes: WP_002204885.1 or WP_000540682.1 or WP_001007308.1 or WP_000057445.1 or WP_001240655.1 or IK9_RS24070 or WP_000874046.1 or IK9_RS08585 or IK9_RS29690 or IK9_RS29685 or IK9_RS21900 or WP_000742985.1 or IK9_RS13600 or WP_002204950.1 or WP_002204743.1 or IK9_RS30265 or IK9_RS31060 or WP_000499474.1 or WP_001181393.1 or WP_000404002.1 or WP_002204840.1 or IK9_RS06290 or IK9_RS26770 or IK9_RS19675 or IK9_RS19750 or IK9_RS01070 or WP_000135290.1 or IK9_RS26005 or WP_000540655.1 or IK9_RS12315 or IK9_RS22110 or WP_000540604.1

2. rxn03289 (HC01459OR)
   3alpha,7alpha,12alpha,24-Tetrahydroxy-5beta-cholestanoyl-CoA + NAD+ <=> 3alpha,7alpha,12alpha-trihydroxy-24-oxo-5beta-cholestan-26-oyl-CoA(4-) + H+ + NADH  (cytosol)
   Genes: IK9_RS21140

3. Taurodeoxycholate hydrolysis by bile salt hydrolase (EC 3.5.1.24) (TDCABSHe)
   H2O + Taurodeoxycholic acid => deoxycholic acid + Taurine  (extracellular space)
   Genes: IK9_RS29685 or IK9_RS29690 or IK9_RS08585 or WP_000874046.1 or IK9_RS24070 or WP_000057445.1 or WP_001240655.1 or WP_001007308.1 or WP_000540682.1 or WP_002204885.1 or WP_000540604.1 or WP_000540655.1 or IK9_RS26005 or IK9_RS12315 or IK9_RS22110 or IK9_RS19750 or IK9_RS01070 or WP_000135290.1 or IK9_RS19675 or IK9_RS26770 or IK9_RS06290 or WP_002204840.1 or WP_000404002.1 or WP_000499474.1 or WP_001181393.1 or IK9_RS31060 or IK9_RS30265 or WP_002204743.1 or WP_002204950.1 or IK9_RS13600 or WP_000742985.1 or IK9_RS21900

Genes: WP_002204885.1, WP_000540682.1, WP_001007308.1, WP_000057445.1, WP_001240655.1, IK9_RS24070, WP_000874046.1, IK9_RS08585, IK9_RS29690, IK9_RS29685, IK9_RS21900, WP_000742985.1, IK9_RS13600, WP_002204950.1, WP_002204743.1, IK9_RS30265, IK9_RS31060, WP_000499474.1, WP_001181393.1, WP_000404002.1, WP_002204840.1, IK9_RS06290, IK9_RS26770, IK9_RS19675, IK9_RS19750, IK9_RS01070, WP_000135290.1, IK9_RS26005, WP_000540655.1, IK9_RS12315, IK9_RS22110, WP_000540604.1, IK9_RS21140